Cardiolipin Biosynthesis CL(10:0/10:0/a-13:0/a-21:0) (SMP0175600, PW177292)

Organism: Homo sapiens
Category: Metabolic

Description:
Cardiolipin (CL) is an important component of the inner mitochondrial membrane where it constitutes about 20% of the total lipid composition. It is essential for the optimal function of numerous enzymes that are involved in mitochondrial energy metabolism (Wikipedia). Cardiolipin biosynthesis occurs mainly in the mitochondria, but there also exists an alternative synthesis route for CDP-diacylglycerol that takes place in the endoplasmic reticulum. This second route may supplement this pathway. All membrane-localized enzymes are coloured dark green in the image. First, dihydroxyacetone phosphate (or glycerone phosphate) from glycolysis is used by the cytosolic enzyme glycerol-3-phosphate dehydrogenase [NAD(+)] to synthesize sn-glycerol 3-phosphate. Second, the mitochondrial outer membrane enzyme glycerol-3-phosphate acyltransferase esterifies an acyl-group to the sn-1 position of sn-glycerol 3-phosphate to form 1-acyl-sn-glycerol 3-phosphate (lysophosphatidic acid or LPA). Third, the enzyme 1-acyl-sn-glycerol-3-phosphate acyltransferase converts LPA into phosphatidic acid (PA or 1,2-diacyl-sn-glycerol 3-phosphate) by esterifying an acyl-group to the sn-2 position of the glycerol backbone. PA is then transferred to the inner mitochondrial membrane to continue cardiolipin synthesis. Fourth, magnesium-dependent phosphatidate cytidylyltransferase catalyzes the conversion of PA into CDP-diacylglycerol. Fifth, CDP-diacylglycerol--glycerol-3-phosphate 3-phosphatidyltransferase synthesizes phosphatidylglycerophosphate (PGP). Sixth, phosphatidylglycerophosphatase and protein-tyrosine phosphatase dephosphorylates PGP to form phosphatidylglycerol (PG). Last, cardiolipin synthase catalyzes the synthesis of cardiolipin by transferring a phosphatidyl group from a second CDP-diacylglycerol to PG. It requires a divalent metal cation cofactor.

Reactions among these elements:
1. Dihydroxyacetone phosphate + NADH => Glycerol 3-phosphate + NAD; catalyst: Glycerol-3-phosphate dehydrogenase [NAD(+)], cytoplasmic (GPD1)
2. Decanoyl-CoA + Glycerol 3-phosphate => Coenzyme A + LysoPA(10:0/0:0); catalyst: Glycerol-3-phosphate acyltransferase (GPAM), glycerol-3-phosphate acyltransferase
3. LysoPA(10:0/0:0) + Decanoyl-CoA => Coenzyme A + PA(10:0/10:0); catalyst: 1-Acyl-sn-glycerol-3-phosphate acyltransferase epsilon

Proteins:
Glycerol-3-phosphate dehydrogenase [NAD(+)], cytoplasmic (GPD1, P21695); 1-Acyl-sn-glycerol-3-phosphate acyltransferase epsilon (AGPAT5, Q9NUQ2); Phosphatidate cytidylyltransferase 2 (CDS2, O95674); CDP-diacylglycerol--glycerol-3-phosphate 3-phosphatidyltransferase, mitochondrial (PGS1, Q32NB8); Phosphatidylglycerophosphatase and protein-tyrosine phosphatase 1 (PTPMT1, Q8WUK0); Cardiolipin synthase (CRLS1, Q9UJA2); Glycerol-3-phosphate acyltransferase

Genes in the diagram:
GPAM

Metabolites:
CDP-DG(10:0/10:0); CDP-DG(a-13:0/a-21:0); Coenzyme A; Cytidine monophosphate; Cytidine triphosphate; Decanoyl-CoA; Dihydroxyacetone phosphate; Glycerol 3-phosphate; Hydrogen Ion; LysoPA(10:0/0:0); NAD; NADH; PA(10:0/10:0); PG(16:0/16:0); PGP(10:0/10:0); Phosphate; Pyrophosphate; Water

References:
PMID 16678169, PMID 21173190, PMID 22409430, PMID 18238778, PMID 16460752, PMID 24549054, PMID 7772607, PMID 14702039, PMID 17974005